AGORA2 Enterococcus faecium E2369: ROS detoxification
Organism: Enterococcus faecium E2369
3 reactions and 3 genes.

reaction | equation | compartment | EC | gene rule | PMID
SPODM: Superoxide Dismutase | 2 H+ + 2 superoxide → Hydrogen peroxide + O2 | cytosol | 1.15.1.1 | OM5_RS13610 | -
THIORDXi: hydrogen peroxide reductase (thioredoxin) | Hydrogen peroxide + Reduced thioredoxin → 2 H2O + Oxidized thioredoxin | cytosol | 1.11.1.7 | OM5_RS05740 | -
r0010: Hydrogen-Peroxide:Hydrogen-Peroxide Oxidoreductase Ec:1.11.1.6 | 2 Hydrogen peroxide → 2 H2O + O2 | cytosol | 1.11.1.6 | OM5_RS14130 | -